Bacteroides_SEED_model (itsamit/Type-2-diabetes): Atrazine degradation
Organism: an organism or community that the file does not name
4 reactions and 2 genes.
The model file names no subsystems; reactions are grouped by the subsystem or pathway that their identifiers have in BiGG, VMH, KEGG or MetaCyc, so a group may be only a fragment of its pathway.

reaction | equation | compartment | EC | gene rule | PMID
rxn04779 | H2O + H+ + Cyromazine <=> NH3 + N-Cyclopropylammeline | cytosol_0 | 3.5.4.- | fig|6666666.865181.peg.22 | -
rxn04780 | H2O + H+ + N-Cyclopropylammeline <=> NH3 + N-Cyclopropylammelide | cytosol_0 | 3.5.4.- | fig|6666666.865181.peg.22 | -
rxn04781 | H2O + H+ + N-Cyclopropylammelide <=> Cyanuric acid + Cyclopropylamine | cytosol_0 | 3.5.4.- | fig|6666666.865181.peg.22 | -
biuret amidohydrolase | H2O + Biuret <=> NH3 + Allophanate | cytosol_0 | 3.5.1.84 | fig|6666666.865181.peg.605 | -

Genes: fig|6666666.865181.peg.22, fig|6666666.865181.peg.605